Aromatic Compound degradation in an organism or community that the file does not name
Subsystem of SRR9206447.asm1 (Gibbons-Lab/2021_microbiome_course_data), a genome-scale metabolic model of an organism or community that the file does not name. It holds 7 reactions and 4 genes.
The model file names no subsystems; reactions are grouped by the subsystem or pathway that their identifiers have in BiGG, VMH, KEGG or MetaCyc, so a group may be only a fragment of its pathway.

reaction | equation | compartment | EC | gene rule | PMID
Benzoate CoA ligase | ATP + Benzoate + CoA + 4 H+ => AMP + Benzoyl-CoA + Diphosphate | cytosol | 6.2.1.25 | k141_3_9 | -
Benzoylsuccinyl-CoA thiolase | CoA + 4 H+ + O-Succinylbenzoyl-CoA <=> Benzoyl-CoA + Succinyl-CoA | cytosol | - | - | -
Succinyl:benzoate CoA transferase | Benzoate + 4 H+ + Succinyl-CoA <=> Benzoyl-CoA + Succinate | cytosol | - | k141_68_78 | -
Succinyl:4-hydroxybenzoate CoA transferase | 4-Hydroxybenzoate + Succinyl-CoA <=> 4 hydroxybenoyl CoA + Succinate | cytosol | - | k141_68_78 | -
4-hydroxybenzoate--coenzyme A ligase | 4-Hydroxybenzoate + ATP + CoA => 4 hydroxybenoyl CoA + AMP + Diphosphate | cytosol | 6.2.1.27 | k141_3_9 | -
Benzylsuccinate synthase | Fumarate + Toluene <=> Benzylsuccinate | cytosol | 4.1.99.11 | k141_37_18 | -
2-[hydroxy(phenyl)methyl]-succinyl-CoA dehydrogenase | (Hydroxymethylphenyl)succinyl-CoA + NAD+ <=> H+ + NADH + O-Succinylbenzoyl-CoA | cytosol | - | k141_45_36 | -

Genes: k141_3_9, k141_37_18, k141_45_36, k141_68_78